One subsystem of 220684.0 (lanl/friendlyNets), a genome-scale metabolic model of Neobacillus drentensis: 9 reactions and 31 genes.
The model file names no subsystems; reactions are grouped by the subsystem or pathway that their identifiers have in BiGG, VMH, KEGG or MetaCyc, so a group may be only a fragment of its pathway.

1. maltose glucohydrolase, EC 3.2.1.20
   Maltose + H2O => 2 D-Glucose  (cytosol)
   Genes: ULT57755.1

2. Maltose:phosphate 1-beta-D-glucosyltransferase, EC 2.4.1.8
   Phosphate + Maltose <=> beta-D-Glucose 1-phosphate + D-Glucose  (cytosol)
   Genes: ULT56051.1

3. alpha,alpha-Trehalose-6-phosphate phosphoglucohydrolase, EC 3.2.1.122, 3.2.1.93
   Trehalose 6-phosphate + H2O <=> D-glucose-6-phosphate + D-Glucose  (cytosol)
   Genes: ULT54621.1

4. alpha,alpha-Trehalose glucohydrolase, EC 3.2.1.28
   TRHL + H2O <=> 2 D-Glucose  (cytosol)
   Genes: ULT54398.1

5. Sucrose 6-phosphate fructohydrolase, EC 3.2.1.26
   H2O + 6-Phosphosucrose <=> D-glucose-6-phosphate + D-Fructose  (cytosol)
   Genes: ULT57748.1

6. sucrose:phosphate alpha-D-glucosyltransferase, EC 2.4.1.7
   Phosphate + Sucrose <=> D-Fructose + Glucose-1-phosphate  (cytosol)
   Genes: ULT57739.1

7. ATP:alpha-D-glucose-1-phosphate adenylyltransferase, EC 2.7.7.27
   ATP + Glucose-1-phosphate => ADPglucose + PPi  (cytosol)
   Genes: (ULT59304.1 or ULT55129.1 or ULT56744.1 or ULT56054.1 or ULT59626.1) and (ULT59627.1 or ULT56053.1)

8. beta-D-Glucose 1-phosphate 1,6-phosphomutase, EC 5.4.2.6
   beta-D-Glucose 1-phosphate <=> beta-D-Glucose 6-phosphate  (cytosol)
   Genes: ULT58284.1

9. cellobiose glucohydrolase, EC 3.2.1.21, 3.2.1.74
   CELB + H2O => 2 D-Glucose  (cytosol)
   Genes: ULT54885.1 or ULT54854.1 or ULT57506.1 or ULT58996.1 or ULT56691.1 or ULT54901.1 or ULT58290.1 or ULT57624.1 or ULT56169.1 or ULT58279.1 or ULT57617.1 or ULT57505.1 or ULT58758.1 or ULT58312.1 or ULT57631.1 or ULT58735.1 or ULT58326.1

Genes: ULT57755.1, ULT59304.1, ULT55129.1, ULT56744.1, ULT56054.1, ULT59626.1, ULT59627.1, ULT56053.1, ULT56051.1, ULT58284.1, ULT54621.1, ULT57748.1, ULT54885.1, ULT54854.1, ULT57506.1, ULT58996.1, ULT56691.1, ULT54901.1, ULT58290.1, ULT57624.1, ULT56169.1, ULT58279.1, ULT57617.1, ULT57505.1, ULT58758.1, ULT58312.1, ULT57631.1, ULT58735.1, ULT58326.1, ULT54398.1, ULT57739.1

Subsystem: Starch and sucrose metabolism